A KEGG organism pathway
Organism: Salmonella enterica subsp. enterica serovar Typhimurium 798 (Prokaryotes > Bacteria > Enterobacteria > Salmonella)
The steps and any description are KEGG's general ones. This genome's genes are matched to them by orthology.

## Reactions
- Benzoyl phosphate => Benzoate. Benzoyl phosphate + H2O <=> Benzoate + Orthophosphate (R01421, EC 3.6.1.7). Catalysed by acylphosphatase: UMN798_1125.
- Phenol => 4-Hydroxybenzoate. 4-Hydroxybenzoate <=> Phenol + CO2 (R01238, EC 4.1.1.61). Catalysed by vanillate/4-hydroxybenzoate decarboxylase subunit C: UMN798_3170; flavin prenyltransferase: ubiX (UMN798_2543), UMN798_3169; vanillate/4-hydroxybenzoate decarboxylase subunit D: UMN798_3171.
- 3-Hydroxy-5-oxohexanoate => 3-Hydroxy-5-oxohexanoyl-CoA. 3-Hydroxy-5-oxohexanoate + Acetyl-CoA <=> 3-Hydroxy-5-oxohexanoyl-CoA + Acetate (R07832, EC 2.8.3.8). Catalysed by acetate CoA-transferase: UMN798_1414.

Name of this pathway: Aminobenzoate degradation - Salmonella enterica subsp. enterica serovar Typhimurium 798
KEGG pathway sef00627
Class: Metabolism > Xenobiotics biodegradation and metabolism
